Path2Models BMID000000141616: Vitamin B6 metabolism
Organism: Flavobacterium psychrophilum (strain JIP02/86 / ATCC 49511)
8 reactions and 4 genes.
The model assigns no subsystems; reactions are grouped by the KEGG pathway of their KEGG reaction, so a group may be only a fragment of its pathway. Arrows are two-way because the pipeline did not curate directions.

1. Pyridoxamine:oxygen oxidoreductase (deaminating) (MNXR14875_i), EC 1.4.3.5
   H2O + dioxygen + pyridoxaminium(1+) <=> NH4(+) + hydrogen peroxide + pyridoxal  (intracellular)
   Genes: FP1704

2. Pyridoxamine-5'-phosphate:oxygen oxidoreductase (deaminating) (MNXR4532_i), EC 1.4.3.5
   H2O + pyridoxamine 5'-phosphate(1-) + dioxygen <=> NH4(+) + pyridoxal 5'-phosphate + hydrogen peroxide  (intracellular)
   Genes: FP1704

3. Pyridoxine 5-phosphate:oxygen oxidoreductase (MNXR4138_i), EC 1.4.3.5
   dioxygen + pyridoxine 5'-phosphate(2-) <=> pyridoxal 5'-phosphate + hydrogen peroxide  (intracellular)
   Genes: FP1704

4. Pyridoxine:oxygen oxidoreductase (deaminating) (MNXR4540_i), EC 1.1.3.12, 1.4.3.5
   dioxygen + pyridoxine <=> hydrogen peroxide + pyridoxal  (intracellular)
   Genes: FP1704

5. Pyridoxine:NADP+ 4-oxidoreductase (MNXR6914_i), EC 1.1.1.65
   H(+) + pyridoxal + NADPH <=> pyridoxine + NADP(+)  (intracellular)
   Genes: FP1704

6. NAD-dependent threonine 4-phosphate dehydrogenase (MNXR56517_i), EC 1.1.1.262
   2 H(+) + NADH(2-) + (2S)-2-amino-3-oxo-4-(phosphonatooxy)butanoate <=> 4-(phosphonooxy)-L-threonine + NAD(+)  (intracellular)
   Genes: FP2382

7. O-Phospho-4-hydroxy-L-threonine:2-oxoglutarate aminotransferase (MNXR32039_i), EC 2.6.1.52
   2-oxoglutarate + 4-(phosphonooxy)-L-threonine <=> (R)-3-hydroxy-2-oxo-4-(phosphonatoooxy)butanoate + L-glutamate  (intracellular)
   Genes: FP0640

8. pyridoxine 5'-phosphate synthase (MNXR8716_i), EC 2.6.99.2
   H(+) + 2 H2O + pyridoxine 5'-phosphate(2-) + phosphate <=> 3-ammonio-2-oxopropyl phosphate(1-) + 1-deoxy-D-xylulose 5-phosphate(2-)  (intracellular)
   Genes: FP2091

Genes: FP1704, FP2382, FP0640, FP2091